SRR22360830_bin.22 (ParkinsonLab/Chicken_microbiome): Transport, Inner Membrane
Organism: an organism or community that the file does not name
3 reactions and 2 genes.
The model file names no subsystems; reactions are grouped by the subsystem or pathway that their identifiers have in BiGG, VMH, KEGG or MetaCyc, so a group may be only a fragment of its pathway.

- L-Alanine [extracellular space] + H+ [extracellular space] <-> H+ [cytosol] + L-Alanine [cytosol]. L-alanine transport in via proton symport, encoded by k141_94169_250_1557.
- H2O [cytosol] + ATP [cytosol] + L-Cysteine [cytosol] -> Phosphate [cytosol] + H+ [cytosol] + ADP [cytosol] + L-Cysteine [extracellular space]. L-cysteine export via ABC system (cytoplasm to periplasm), encoded by k141_80103_2022_1327.
- H+ [extracellular space] + Acetate [extracellular space] <-> H+ [cytosol] + Acetate [cytosol]. acetate reversible transport via proton symport (EC 2.A.1.13.-), no gene assigned.